AGORA 1.03 Bifidobacterium longum infantis ATCC 15697: Methionine and cysteine metabolism
Organism: Bifidobacterium longum infantis ATCC 15697
23 reactions and 16 genes.

reaction | equation | compartment | EC | gene rule | PMID
Methyltransferase | 5 Methyltetrahydropteroyltri L glutamate + S-Adenosyl-L-homocysteine + proton <-> S-Adenosyl-L-methionine + Tetrahydropteroyltri L glutamate | cytosol | - | 391904.5.peg.1469 | -
Adenosylhomocysteinase | S-Adenosyl-L-homocysteine + Water <-> Adenosine + L-homocysteine | cytosol | - | 391904.5.peg.1962 | -
O-Acetyl-L-homoserine acetate-lyase | O-Acetyl-L-homoserine + Reduced thioredoxin + thiosulfate(2-) <-> acetate + proton + L-homocysteine + Sulfite + Oxidized thioredoxin | cytosol | - | 391904.5.peg.1703 or 391904.8.peg.776 | -
cysteine synthase (Thiosulfate) | O-Acetyl-L-serine + Reduced thioredoxin + thiosulfate(2-) <-> acetate + L-cysteine + proton + Sulfite + Oxidized thioredoxin | cytosol | - | 391904.5.peg.2018 | -
Cysteine Desulfhydrase | L-cysteine + Water -> Hydrogen sulfide + Ammonium + pyruvate | cytosol | 4.4.1.1, 4.4.1.28, 4.4.1.8 | 391904.5.peg.742 | -
O-acetylhomoserine (thiol)-lyase | O-Acetyl-L-homoserine + Hydrogen sulfide -> acetate + proton + L-homocysteine | cytosol | 2.5.1.49 | 391904.5.peg.1703 or 391904.8.peg.776 | -
Cystathionine Beta-Synthase | L-homocysteine + L-serine -> L-cystathionine + Water | cytosol | 4.2.1.22 | 391904.5.peg.2018 | -
Cystathionine G-Lyase | L-cystathionine + Water -> 2-Oxobutanoate + L-cysteine + Ammonium | cytosol | 4.4.1.1 | 391904.8.peg.765 | -
O-succinylhomoserine lyase (elimination), reversible | Water + O-Succinyl-L-homoserine <-> 2-Oxobutanoate + proton + Ammonium + Succinate | cytosol | 2.5.1.48, 4.2.99.9, 4.3.1 | 391904.5.peg.2017 | -
O-Acetyl-L-homoserine succinate-lyase (adding cysteine) | O-Acetyl-L-homoserine + L-cysteine -> acetate + L-cystathionine + proton | cytosol | 2.5.1.48 | 391904.5.peg.2017 | -
cystathionine b-lyase | L-cystathionine + Water -> L-homocysteine + Ammonium + pyruvate | cytosol | 4.4.1.8 | 391904.5.peg.2331 | -
Methionine Synthase | 5-Methyltetrahydrofolate + L-homocysteine -> proton + L-methionine + 5,6,7,8-Tetrahydrofolate | cytosol | 2.1.1.13 | - | -
Methionine Adenosyltransferase | ATP + Water + L-methionine -> S-Adenosyl-L-methionine + hydrogenphosphate + Diphosphate | cytosol | 2.5.1.6 | 391904.5.peg.2148 | -
5 methyltetrahydropteroyltriglutamate homocysteine S methyltransferase | 5 Methyltetrahydropteroyltri L glutamate + L-homocysteine -> L-methionine + Tetrahydropteroyltri L glutamate | cytosol | - | 391904.5.peg.1469 | -
O-succinylhomoserine lyase (L-cysteine) | L-cysteine + O-Succinyl-L-homoserine -> L-cystathionine + proton + Succinate | cytosol | 2.5.1.48 | - | -
cysteine synthase | O-Acetyl-L-serine + Hydrogen sulfide -> acetate + L-cysteine + proton | cytosol | 2.5.1.47, 2.5.1.65 | 391904.5.peg.2018 | -
O-succinylhomoserine lyase (H2S), irreversible | Hydrogen sulfide + O-Succinyl-L-homoserine -> proton + L-homocysteine + Succinate | cytosol | 2.5.1.-, 2.5.1.48 | 391904.5.peg.2017 | -
S-adenosylhomocysteine nucleosidase reversible | S-Adenosyl-L-homocysteine + Water <-> Adenine + S-Ribosyl-L-homocysteine | cytosol | 3.2.2.9 | 391904.5.peg.360 | -
S-ribosylhomocysteine cleavage enzyme | S-Ribosyl-L-homocysteine -> 4,5-dihydroxy-2,3-pentanedione + L-homocysteine | cytosol | 4.4.1.21 | 391904.5.peg.2014 | -
homoserine O-trans-acetylase | Acetyl-CoA + L-homoserine <-> O-Acetyl-L-homoserine + Coenzyme A | cytosol | 2.3.1.31 | - | -
homoserine O-succinyltransferase | L-homoserine + Succinyl-CoA -> Coenzyme A + O-Succinyl-L-homoserine | cytosol | 2.3.1.46 | 391904.5.peg.301 | -
Serine acetyltransferase (EC 2.3.1.30) | Acetyl-CoA + L-serine -> O-Acetyl-L-serine + Coenzyme A | cytosol | - | 391904.5.peg.1901 and 391904.5.peg.1902 | -
L-Serine Ammonia-Lyase Ec:4.3.1.17 | L-serine -> Ammonium + pyruvate | cytosol | - | 391904.5.peg.1782 | -

Genes: 391904.5.peg.1469, 391904.5.peg.1962, 391904.5.peg.360, 391904.5.peg.1703, 391904.8.peg.776, 391904.5.peg.742, 391904.5.peg.2018, 391904.8.peg.765, 391904.5.peg.2331, 391904.5.peg.301, 391904.5.peg.2148, 391904.5.peg.2017, 391904.5.peg.2014, 391904.5.peg.1901, 391904.5.peg.1902, 391904.5.peg.1782